Valine, leucine and isoleucine degradation in Pseudorhodoferax sp. Leaf274
Subsystem of 1736318.0 (lanl/friendlyNets), a genome-scale metabolic model of Pseudorhodoferax sp. Leaf274. It holds 24 reactions and 68 genes.
The model file names no subsystems; reactions are grouped by the subsystem or pathway that their identifiers have in BiGG, VMH, KEGG or MetaCyc, so a group may be only a fragment of its pathway.

1. Propanoyl-CoA:carbon-dioxide ligase (ADP-forming) (rxn01355_c0), EC 6.4.1.3
   ATP + Propionyl-CoA + H2CO3 -> D-methylmalonyl-CoA + ADP + Phosphate + H+  (cytosol)
   Genes: WP_056897402.1 or WP_056897400.1

2. Methylmalonyl-CoA epimerase (rxn01996_c0), EC 5.1.99.1
   L-methylmalonyl-CoA <-> D-methylmalonyl-CoA  (cytosol)
   Genes: WP_056897398.1

3. (2S,3S)-3-hydroxy-2-methylbutanoyl-CoA:NAD+ oxidoreductase (rxn02933_c0), EC 1.1.1.178, 1.1.1.35
   2-methyl-3-hydroxy-butyryl-CoA + NAD <-> 2-Methylacetoacetyl-CoA + NADH + H+  (cytosol)
   Genes: (WP_056898965.1 or WP_082525063.1) and (WP_200930668.1 or WP_056900952.1 or WP_056897264.1 or WP_056902379.1 or WP_056900638.1 or WP_056899698.1 or WP_056901879.1 or WP_082525063.1 or WP_056898965.1)

4. acetyl-CoA:propanoyl-CoA 2-C-acetyltransferase (rxn00676_c0), EC 2.3.1.16, 2.3.1.9
   Acetyl-CoA + Propionyl-CoA <-> CoA + 2-Methylacetoacetyl-CoA  (cytosol)
   Genes: WP_056902042.1 or WP_056900645.1 or WP_056901860.1 or WP_056898812.1 or WP_056900655.1 or WP_056898966.1 or WP_056902297.1 or WP_056900953.1 or WP_056899699.1 or WP_056900536.1 or WP_056899227.1

5. 2-methylpropanoyl-CoA:enzyme N6-(dihydrolipoyl)lysine S-(2-methylpropanoyl)transferase (rxn01925_c0), EC 2.3.1.168
   Dihydrolipoamide + Isobutyryl-CoA <-> CoA + S-(2-Methylpropionyl)-dihydrolipoamide  (cytosol)
   Genes: WP_056899317.1

6. rxn07431 (rxn07431_c0), EC 1.2.4.4
   Lipoamide + 2-Methyl-1-hydroxypropyl-TPP <-> TPP + S-(2-Methylpropionyl)-dihydrolipoamide  (cytosol)
   Genes: WP_200930594.1 and WP_056899318.1

7. rxn07434 (rxn07434_c0), EC 1.2.4.4
   3MOP + TPP + H+ -> 2-Methyl-1-hydroxybutyl-TPP + CO2  (cytosol)
   Genes: WP_200930594.1 and WP_056899318.1

8. rxn07435 (rxn07435_c0), EC 1.2.4.4
   Lipoamide + 2-Methyl-1-hydroxybutyl-TPP <-> S-(2-Methylbutanoyl)-dihydrolipoamide-E + TPP  (cytosol)
   Genes: WP_200930594.1 and WP_056899318.1

9. rxn07433 (rxn07433_c0), EC 1.2.4.4
   3-Methyl-1-hydroxybutyl-TPP + Lipoamide <-> S-(3-Methylbutanoyl)-dihydrolipoamide-E + TPP  (cytosol)
   Genes: WP_200930594.1 and WP_056899318.1

10. rxn07430 (rxn07430_c0), EC 1.2.4.4
   TPP + H+ + 3-Methyl-2-oxobutanoate -> CO2 + 2-Methyl-1-hydroxypropyl-TPP  (cytosol)
   Genes: WP_200930594.1 and WP_056899318.1

11. rxn07432 (rxn07432_c0), EC 1.2.4.4
   TPP + H+ + 4MOP -> CO2 + 3-Methyl-1-hydroxybutyl-TPP  (cytosol)
   Genes: WP_200930594.1 and WP_056899318.1

12. 3-methylbutanoyl-CoA:enzyme N6-(dihydrolipoyl)lysine S-(3-methylbutanoyl)transferase (rxn06586_c0), EC 2.3.1.168
   Dihydrolipoamide + Isovaleryl-CoA <-> CoA + S-(3-Methylbutanoyl)-dihydrolipoamide-E  (cytosol)
   Genes: WP_056899317.1

13. (S)-2-methylbutanoyl-CoA:enzyme N6-(dihydrolipoyl)lysine S-(2-methylbutanoyl)transferase (rxn06335_c0), EC 2.3.1.168
   Dihydrolipoamide + 2-Methylbutyryl-CoA <-> CoA + S-(2-Methylbutanoyl)-dihydrolipoamide-E  (cytosol)
   Genes: WP_056899317.1

14. (S)-3-Hydroxy-3-methylglutaryl-CoA hydro-lyase (trans-3-methylglutaconyl-CoA-forming) (rxn01504_c0), EC 4.2.1.18
   HMG-CoA <-> 3-Methylglutaconyl-CoA + H2O  (cytosol)
   Genes: WP_056900363.1

15. L-Isoleucine:2-oxoglutarate aminotransferase (rxn01575_c0), EC 2.6.1.42
   L-Isoleucine + 2-Oxoglutarate <-> L-Glutamate + 3MOP  (cytosol)
   Genes: WP_056897754.1

16. L-Valine:2-oxoglutarate aminotransferase (rxn00903_c0), EC 2.6.1.42, 2.6.1.6
   2-Oxoglutarate + L-Valine <-> L-Glutamate + 3-Methyl-2-oxobutanoate  (cytosol)
   Genes: WP_056897754.1

17. L-Leucine:2-oxoglutarate aminotransferase (rxn00806_c0), EC 2.6.1.42, 2.6.1.6, 2.6.1.67
   2-Oxoglutarate + L-Leucine <-> 4MOP + L-Glutamate  (cytosol)
   Genes: WP_056897754.1

18. (S)-3-Hydroxyisobutyryl-CoA hydro-lyase (rxn02949_c0), EC 4.2.1.17
   Methacrylyl-CoA + H2O <-> (S)-3-Hydroxyisobutyryl-CoA  (cytosol)
   Genes: WP_056901446.1 or WP_056897263.1 or WP_056902379.1 or WP_056902124.1 or WP_082524992.1 or WP_056900638.1 or WP_056902294.1 or WP_056902195.1 or WP_056902857.1 or WP_056897264.1 or WP_235579098.1 or WP_056899698.1 or WP_056898495.1 or WP_056902378.1 or WP_082524658.1 or WP_235579274.1 or WP_056900646.1 or WP_056897287.1 or WP_082524639.1 or WP_056897215.1 or WP_056900952.1 or WP_056898382.1 or WP_056899702.1 or WP_056897238.1 or WP_056898804.1 or WP_056898967.1 or WP_056902276.1 or WP_056902695.1 or WP_235579358.1 or WP_056897740.1 or WP_056900673.1 or WP_056897359.1 or WP_056900663.1 or WP_056898614.1 or WP_056901879.1 or WP_056899225.1 or WP_082524871.1 or WP_056897193.1 or WP_056901940.1

19. (S)-3-Hydroxyisobutyryl-CoA hydrolase (rxn03433_c0), EC 3.1.2.4
   (S)-3-Hydroxyisobutyryl-CoA + H2O -> 3-Hydroxyisobutyrate + CoA + H+  (cytosol)
   Genes: WP_056900900.1

20. (2S,3S)-3-Hydroxy-2-methylbutanoyl-CoA hydro-liase (rxn02934_c0), EC 4.2.1.17
   2-methyl-3-hydroxy-butyryl-CoA <-> H2O + Tiglyl-CoA  (cytosol)
   Genes: WP_056898965.1 or WP_082525063.1 or WP_056901446.1 or WP_056897263.1 or WP_056902379.1 or WP_056902124.1 or WP_082524992.1 or WP_056900638.1 or WP_056902294.1 or WP_056902195.1 or WP_056902857.1 or WP_056897264.1 or WP_235579098.1 or WP_056899698.1 or WP_056898495.1 or WP_056902378.1 or WP_082524658.1 or WP_235579274.1 or WP_056900646.1 or WP_056897287.1 or WP_082524639.1 or WP_056897215.1 or WP_056900952.1 or WP_056898382.1 or WP_056899702.1 or WP_056897238.1 or WP_056898804.1 or WP_056898967.1 or WP_056902276.1 or WP_056902695.1 or WP_235579358.1 or WP_056897740.1 or WP_056900673.1 or WP_056897359.1 or WP_056900663.1 or WP_056898614.1 or WP_056901879.1 or WP_056899225.1 or WP_082524871.1 or WP_056897193.1 or WP_056901940.1

21. 3-Methylbutanoyl-CoA:(acceptor) 2,3-oxidoreductase (rxn02866_c0), EC 1.3.8.4, 1.3.99.10, 1.3.99.3
   Dimethylacryloyl-CoA + FADH2 -> Isovaleryl-CoA + FAD + H+  (cytosol)
   Genes: WP_056897383.1

22. L-Alanine:3-oxopropanoate aminotransferase (rxn02925_c0), EC 2.6.1.18
   L-Alanine + 3-Oxo-2-methylpropanoate <-> L-3-Amino-isobutyrate + Pyruvate  (cytosol)
   Genes: WP_056897566.1 or WP_056897414.1

23. (R)-Methylmalonyl-CoA CoA-carbonylmutase (rxn00602_c0), EC 5.4.99.2
   L-methylmalonyl-CoA <-> Succinyl-CoA  (cytosol)
   Genes: WP_056897406.1

24. 3-Methylcrotonoyl-CoA:carbon-dioxide ligase (ADP-forming) (rxn02889_c0), EC 6.4.1.4
   ATP + H2CO3 + Dimethylacryloyl-CoA -> ADP + Phosphate + H+ + 3-Methylglutaconyl-CoA  (cytosol)
   Genes: WP_056900365.1 or WP_056900362.1